One subsystem of SRR9205536.asm1 (Gibbons-Lab/2021_microbiome_course_data), a genome-scale metabolic model of an organism or community that the file does not name: 46 reactions and 18 genes.
The model file names no subsystems; reactions are grouped by the subsystem or pathway that their identifiers have in BiGG, VMH, KEGG or MetaCyc, so a group may be only a fragment of its pathway.

1. Adenylate kinase (Inorganic triphosphate), EC 2.7.4.3
   AMP + Inorganic triphosphate <=> ADP + Diphosphate  (cytosol)
   Genes: k141_68_352

2. Adenylate kinase (Inorganic triphosphate)
   AMP + Inorganic triphosphate <=> ADP + Diphosphate  (cytosol)
   Genes: k141_68_352

3. NCAIR synthetase and NCAIR mutase
   5-amino-1-(5-phospho-D-ribosyl)imidazole + ATP + Bicarbonate => 5-amino-1-(5-phospho-D-ribosyl)imidazole-4-carboxylate + ADP + H+ + Phosphate  (cytosol)
   Genes: k141_5_21 and k141_5_22

4. Aspartate carbamoyltransferase
   L-Aspartate + Carbamoyl phosphate => N-Carbamoyl-L-aspartate + H+ + Phosphate  (cytosol)
   Genes: k141_5_36

5. DTTP cytidine 5'-phosphotransferase
   Cytidine + DTTP <=> CMP + DTDP + H+  (cytosol)
   Genes: k141_31_32

6. CMP deaminase, EC 3.5.4.12
   CMP + H2O + H+ => Ammonium + UMP  (cytosol)
   Genes: k141_35_58

7. CTP synthase  NH3, EC 6.3.4.2
   ATP + Ammonium + UTP => ADP + CTP + 2 H+ + Phosphate  (cytosol)
   Genes: k141_30_67

8. Cytidine kinase (ATP)
   ATP + Cytidine => ADP + CMP + H+  (cytosol)
   Genes: k141_31_32

9. Cytidine kinase (GTP)
   Cytidine + GTP => CMP + GDP + H+  (cytosol)
   Genes: k141_31_32

10. Cytidylate kinase (dCMP,dGTP)
   Cytidine + DGTP <=> CMP + DGDP + H+  (cytosol)
   Genes: k141_31_32

11. DATP cytidine 5'-phosphotransferase
   Cytidine + DATP => CMP + DADP + H+  (cytosol)
   Genes: k141_31_32

12. Deoxyadenosine kinase
   ATP + Deoxyadenosine => ADP + DAMP + H+  (cytosol)
   Genes: k141_30_38

13. DATP uridine 5'-phosphotransferase
   DATP + Uridine => DADP + UMP + H+  (cytosol)
   Genes: k141_31_32

14. DCTP cytidine 5'-phosphotransferase
   Cytidine + DCTP => CMP + DCDP + H+  (cytosol)
   Genes: k141_31_32

15. ATP deoxyguanosine 5'-phosphotransferase
   ATP + Deoxyguanosine => ADP + DGMP + H+  (cytosol)
   Genes: k141_30_38

16. DGTP uridine 5'-phosphotransferase
   DGTP + Uridine => DGDP + UMP + H+  (cytosol)
   Genes: k141_31_32

17. Dihydoorotic acid dehydrogenase NAD
   (S)-Dihydroorotate + NAD+ => H+ + NADH + Orotate  (cytosol)
   Genes: k141_5_183 or (k141_5_41 and k141_5_42)

18. DTTP uridine 5'-phosphotransferase
   DTTP + Uridine => DTDP + UMP + H+  (cytosol)
   Genes: k141_31_32

19. DUTP cytidine 5'-phosphotransferase
   Cytidine + DUTP => CMP + DUDP + H+  (cytosol)
   Genes: k141_31_32

20. DUTP uridine 5'-phosphotransferase
   DUTP + Uridine => DUDP + UMP + H+  (cytosol)
   Genes: k141_31_32

21. Glutamyl-tRNA synthetase
   ATP + L-Glutamate + TRNA (Glu) => AMP + L-Glutamyl-tRNA(Glu) + Diphosphate  (cytosol)
   Genes: k141_66_35

22. 5-Methylcytosine aminohydrolase, EC 3.5.4.1
   5-Methylcytosine + H2O + H+ => Ammonium + Thymine  (cytosol)
   Genes: k141_26_35

23. Nucleoside triphosphate pyrophosphorylase (ditp)
   DITP(4-) + H2O => DIMP C10H12N4O7P + Diphosphate + H+  (cytosol)
   Genes: k141_19_138

24. Nucleoside triphosphate pyrophosphorylase (xtp)
   H2O + XTP => Diphosphate + Xanthosine 5'-phosphate + H+  (cytosol)
   Genes: k141_19_138

25. Nucleoside triphosphate pyrophosphorylase (dgtp)
   DGTP + H2O => DGMP + Diphosphate + H+  (cytosol)
   Genes: k141_19_138

26. Nucleoside triphosphate pyrophosphorylase (gtp)
   GTP + H2O => GMP + Diphosphate + H+  (cytosol)
   Genes: k141_19_138

27. Nucleoside triphosphate pyrophosphorylase (utp)
   H2O + UTP => Diphosphate + UMP + H+  (cytosol)
   Genes: k141_19_138

28. Nucleoside triphosphate pyrophosphorylase (itp)
   H2O + ITP => IMP + Diphosphate + H+  (cytosol)
   Genes: k141_19_138

29. Purine-nucleoside phosphorylase (Adenosine)
   Adenosine + Phosphate <=> Adenine + Alpha-D-Ribose 1-phosphate  (cytosol)
   Genes: k141_53_230

30. Purine-nucleoside phosphorylase (Deoxyadenosine)
   Deoxyadenosine + Phosphate <=> 2-Deoxy-D-ribose 1-phosphate + Adenine  (cytosol)
   Genes: k141_53_230

31. Deoxyuridine phosphorylase
   Deoxyuridine + Phosphate <=> 2-Deoxy-D-ribose 1-phosphate + Uracil  (cytosol)
   Genes: k141_53_230

32. Purine-nucleoside phosphorylase (Deoxyguanosine)
   Deoxyguanosine + Phosphate <=> 2-Deoxy-D-ribose 1-phosphate + Guanine  (cytosol)
   Genes: k141_53_230

33. Purine-nucleoside phosphorylase (Deoxyinosine)
   Deoxyinosine + Phosphate <=> 2-Deoxy-D-ribose 1-phosphate + Hypoxanthine  (cytosol)
   Genes: k141_53_230

34. Purine-nucleoside phosphorylase (Inosine)
   Inosine + Phosphate <=> Hypoxanthine + Alpha-D-Ribose 1-phosphate  (cytosol)
   Genes: k141_53_230

35. Purine-nucleoside phosphorylase (Xanthosine)
   Phosphate + Xanthosine <=> Alpha-D-Ribose 1-phosphate + Xanthine  (cytosol)
   Genes: k141_53_230

36. Purine-nucleoside phosphorylase (Guanosine)
   Guanosine + Phosphate => Guanine + Alpha-D-Ribose 1-phosphate  (cytosol)
   Genes: k141_53_230

37. Thymidine kinase (ATP:thymidine)
   ATP + Thymidine => ADP + DTMP + H+  (cytosol)
   Genes: k141_68_98

38. UTP cytidine 5'-phosphotransferase
   Cytidine + UTP => CMP + UDP + H+  (cytosol)
   Genes: k141_31_32

39. DCTP uridine 5'-phosphotransferase
   DCTP + Uridine => DCDP + UMP + H+  (cytosol)
   Genes: k141_31_32

40. UTP uridine 5'-phosphotransferase
   Uridine + UTP => UDP + UMP + H+  (cytosol)
   Genes: k141_31_32

41. Uridine kinase (ATP:Uridine)
   ATP + Uridine => ADP + UMP + H+  (cytosol)
   Genes: k141_31_32

42. Uridine kinase (GTP:Uridine)
   GTP + Uridine => GDP + UMP + H+  (cytosol)
   Genes: k141_31_32

43. Uridine kinase (ITP:Uridine)
   ITP + Uridine => IDP + UMP + H+  (cytosol)
   Genes: k141_31_32

44. ITP cytidine 5'-phosphotransferase
   Cytidine + ITP => CMP + IDP + H+  (cytosol)
   Genes: k141_68_43

45. Deoxyuridine kinase (ATP:Deoxyuridine)
   ATP + Deoxyuridine => ADP + DUMP + H+  (cytosol)
   Genes: k141_68_98

46. 5'-nucleotidase (dUMP)
   DUMP + H2O => Deoxyuridine + Phosphate  (cytosol)
   Genes: k141_68_345 or k141_68_98

Genes: k141_68_352, k141_5_21, k141_5_22, k141_5_36, k141_31_32, k141_35_58, k141_30_67, k141_30_38, k141_5_183, k141_5_41, k141_5_42, k141_68_98, k141_53_230, k141_66_35, k141_26_35, k141_68_345, k141_19_138, k141_68_43

Subsystem: Nucleotide Metabolism